SRR9219851.asm1 (Gibbons-Lab/2021_microbiome_course_data): Redox Metabolism
Organism: an organism or community that the file does not name
5 reactions and 9 genes.
The model file names no subsystems; reactions are grouped by the subsystem or pathway that their identifiers have in BiGG, VMH, KEGG or MetaCyc, so a group may be only a fragment of its pathway.

reaction | equation | compartment | EC | gene rule | PMID
ALDD1: Aldehyde dehydrogenase  formaldehyde  NAD | Formaldehyde + H2O + NAD+ → Formate + 2 H+ + NADH | cytosol | 1.2.1.46 | k141_180_5 or k141_312_5 or k141_38_30 | -
CYTBD2 | 2 H+ [cytosol] + Menaquinol 8 [cytosol] + 0.5 O2 [cytosol] → H2O [cytosol] + 2 H+ [extracellular space] + Menaquinone 8 [cytosol] | several | - | k141_187_2 and k141_257_3 and k141_309_12 | -
FCOAH2: Formyl coa hydrolase | Formyl-CoA(4-) + H2O → CoA + Formate + H+ | cytosol | 3.1.2.10 | k141_157_5 | -
CMCBTFL | Carboxymycobactin T (R=8 carbon, final carbon is carboxyl group) [cytosol] + Iron (Fe3+) [extracellular space] → Iron(III) chelated carboxymycobactin T (R=8 carbon, final carbon is carboxyl group) [cytosol] | several | - | k141_15_8 and k141_15_9 | -
CMCBTFU | Iron(III) chelated carboxymycobactin T (R=8 carbon, final carbon is carboxyl group) → Carboxymycobactin T (R=8 carbon, final carbon is carboxyl group) + Iron (Fe3+) + H+ | cytosol | - | k141_15_8 and k141_15_9 | -

Genes: k141_180_5, k141_312_5, k141_38_30, k141_15_8, k141_15_9, k141_187_2, k141_257_3, k141_309_12, k141_157_5